GCA_001025215.1 (dienerlab/2026_strain_course): guanine and guanosine salvage
Organism: an organism or community that the file does not name
3 reactions and 2 genes.

1. AMP:diphosphate phospho-D-ribosyltransferase (rxn00139_c0), EC 2.4.2.7
   PRPP + Adenine => PPi + H+ + AMP  (cytosol)
   Genes: AP012330_1_966
   KEGG R00190; MetaNetX MNXR95482

2. GMP:diphosphate 5-phospho-alpha-D-ribosyltransferase (rxn00915_c0), EC 2.4.2.22
   PRPP + Guanine => PPi + H+ + GMP  (cytosol)
   Genes: AP012330_1_966
   KEGG R01229; MetaNetX MNXR100409

3. XMP:pyrophosphate phosphoribosyltransferase (rxn01544_c0), EC 2.4.2.22
   PRPP + XAN => PPi + H+ + XMP  (cytosol)
   Genes: AP012330_1_779
   KEGG R02142; MetaNetX MNXR105243